Model Exported from COBRA Toolbox (Sami990/Methanogens): genome-scale metabolic model of an organism or community that the file does not name
File mcjRec.xml in the GitHub repository Sami990/Methanogens.

The model has 566 reactions, 660 metabolites and 0 genes. Metabolites by compartment: cytoplasm 660.

Subsystems (reactions, genes):
- 0: 83, 0
- Purine metabolism; rn01100 Metabolic pathways; rn01232 Nucleotide metabolism: 22, 0
- Porphyrin metabolism; rn01100 Metabolic pathways; rn01240 Biosynthesis of cofactors: 20, 0
- Pyrimidine metabolism; rn01100 Metabolic pathways; rn01232 Nucleotide metabolism: 19, 0
- Phenylalanine, tyrosine and tryptophan biosynthesis; rn01100 Metabolic pathways; rn01110 Biosynthesis of secondary metabolites; rn01230 Biosynthesis of amino acids: 12, 0
- Methane metabolism; rn01100 Metabolic pathways; rn01120 Microbial metabolism in diverse environments; rn01200 Carbon metabolism: 11, 0
- Biosynthesis of unsaturated fatty acids: 10, 0
- Porphyrin metabolism; rn01100 Metabolic pathways; rn01110 Biosynthesis of secondary metabolites; rn01120 Microbial metabolism in diverse environments; rn01240 Biosynthesis of cofactors: 9, 0
- Nicotinate and nicotinamide metabolism; rn01100 Metabolic pathways; rn01240 Biosynthesis of cofactors: 9, 0
- Cysteine and methionine metabolism; rn01100 Metabolic pathways: 9, 0
- Thiamine metabolism; rn01100 Metabolic pathways; rn01240 Biosynthesis of cofactors: 9, 0
- Terpenoid backbone biosynthesis; rn01100 Metabolic pathways; rn01110 Biosynthesis of secondary metabolites: 8, 0
- Purine metabolism; rn01100 Metabolic pathways; rn01110 Biosynthesis of secondary metabolites: 8, 0
- Folate biosynthesis; rn01100 Metabolic pathways; rn01240 Biosynthesis of cofactors: 8, 0
- Glycerophospholipid metabolism; rn01110 Biosynthesis of secondary metabolites: 8, 0
- Purine metabolism; rn01100 Metabolic pathways: 7, 0
- Methane metabolism; rn01100 Metabolic pathways; rn01120 Microbial metabolism in diverse environments; rn01240 Biosynthesis of cofactors: 7, 0
- Pyruvate metabolism; rn01100 Metabolic pathways: 6, 0
- Histidine metabolism; rn01100 Metabolic pathways; rn01110 Biosynthesis of secondary metabolites; rn01230 Biosynthesis of amino acids: 6, 0
- Folate biosynthesis; rn01100 Metabolic pathways: 6, 0
- Valine, leucine and isoleucine biosynthesis; rn01100 Metabolic pathways; rn01110 Biosynthesis of secondary metabolites; rn01210 2-Oxocarboxylic acid metabolism; rn01230 Biosynthesis of amino acids: 6, 0
- Drug metabolism - other enzymes: 6, 0
- Pyrimidine metabolism; rn01100 Metabolic pathways; rn01232 Nucleotide metabolism; rn01240 Biosynthesis of cofactors: 5, 0
- Tryptophan metabolism; rn01100 Metabolic pathways: 5, 0
- Methane metabolism; rn01100 Metabolic pathways; rn01240 Biosynthesis of cofactors: 5, 0
- Carbon fixation by Calvin cycle; rn01100 Metabolic pathways; rn01120 Microbial metabolism in diverse environments; rn01200 Carbon metabolism: 4, 0
- Riboflavin metabolism; rn01100 Metabolic pathways; rn01110 Biosynthesis of secondary metabolites; rn01240 Biosynthesis of cofactors: 4, 0
- Arginine biosynthesis; rn01100 Metabolic pathways; rn01110 Biosynthesis of secondary metabolites; rn01210 2-Oxocarboxylic acid metabolism; rn01230 Biosynthesis of amino acids: 4, 0
- Amino sugar and nucleotide sugar metabolism; rn00541 O-Antigen nucleotide sugar biosynthesis; rn01100 Metabolic pathways; rn01250 Biosynthesis of nucleotide sugars: 4, 0
- Pyrimidine metabolism; rn01100 Metabolic pathways; rn01240 Biosynthesis of cofactors: 4, 0
- Methane metabolism; rn01100 Metabolic pathways; rn01120 Microbial metabolism in diverse environments: 4, 0
- Pantothenate and CoA biosynthesis; rn01100 Metabolic pathways; rn01240 Biosynthesis of cofactors: 4, 0
- Methane metabolism; rn01100 Metabolic pathways; rn01120 Microbial metabolism in diverse environments; rn01210 2-Oxocarboxylic acid metabolism: 4, 0
- Nicotinate and nicotinamide metabolism; rn01100 Metabolic pathways: 3, 0
- Nitrogen metabolism; rn01100 Metabolic pathways: 3, 0
- Phenylalanine, tyrosine and tryptophan biosynthesis; rn01100 Metabolic pathways; rn01110 Biosynthesis of secondary metabolites: 3, 0
- Pentose phosphate pathway; rn01100 Metabolic pathways: 3, 0
- Glycolysis / Gluconeogenesis; rn00710 Carbon fixation by Calvin cycle; rn01100 Metabolic pathways; rn01110 Biosynthesis of secondary metabolites; rn01120 Microbial metabolism in diverse environments; rn01200 Carbon metabolism; rn01230 Biosynthesis of amino acids: 3, 0
- Pyrimidine metabolism; rn01100 Metabolic pathways: 3, 0
- Arginine and proline metabolism; rn01100 Metabolic pathways: 3, 0
- Fructose and mannose metabolism; rn01100 Metabolic pathways; rn01120 Microbial metabolism in diverse environments: 3, 0
- Valine, leucine and isoleucine biosynthesis; rn00660 C5-Branched dibasic acid metabolism; rn01100 Metabolic pathways; rn01210 2-Oxocarboxylic acid metabolism; rn01230 Biosynthesis of amino acids: 3, 0
- Monobactam biosynthesis; rn00300 Lysine biosynthesis; rn01100 Metabolic pathways; rn01110 Biosynthesis of secondary metabolites; rn01120 Microbial metabolism in diverse environments; rn01230 Biosynthesis of amino acids: 3, 0
- Amino sugar and nucleotide sugar metabolism; rn01100 Metabolic pathways; rn01250 Biosynthesis of nucleotide sugars: 3, 0
- Purine metabolism; rn01100 Metabolic pathways; rn01110 Biosynthesis of secondary metabolites; rn01232 Nucleotide metabolism: 2, 0
- Lysine biosynthesis; rn00470 D-Amino acid metabolism; rn01100 Metabolic pathways; rn01110 Biosynthesis of secondary metabolites; rn01120 Microbial metabolism in diverse environments; rn01230 Biosynthesis of amino acids: 2, 0
- Arginine and proline metabolism; rn01100 Metabolic pathways; rn01110 Biosynthesis of secondary metabolites: 2, 0
- Thiamine metabolism; rn01100 Metabolic pathways: 2, 0
- Alanine, aspartate and glutamate metabolism; rn00350 Tyrosine metabolism; rn00650 Butanoate metabolism; rn00760 Nicotinate and nicotinamide metabolism; rn01100 Metabolic pathways; rn01120 Microbial metabolism in diverse environments: 2, 0
- Propanoate metabolism: 2, 0
- Glycerophospholipid metabolism: 2, 0
- Purine metabolism; rn00250 Alanine, aspartate and glutamate metabolism; rn01100 Metabolic pathways; rn01232 Nucleotide metabolism; rn01240 Biosynthesis of cofactors: 2, 0
- Arginine biosynthesis; rn00250 Alanine, aspartate and glutamate metabolism; rn01100 Metabolic pathways; rn01110 Biosynthesis of secondary metabolites; rn01230 Biosynthesis of amino acids: 2, 0
- Valine, leucine and isoleucine degradation; rn00290 Valine, leucine and isoleucine biosynthesis; rn00966 Glucosinolate biosynthesis; rn01100 Metabolic pathways; rn01110 Biosynthesis of secondary metabolites; rn01210 2-Oxocarboxylic acid metabolism; rn01230 Biosynthesis of amino acids: 2, 0
- Histidine metabolism; rn01100 Metabolic pathways; rn01110 Biosynthesis of secondary metabolites: 2, 0
- Inositol phosphate metabolism; rn01100 Metabolic pathways: 2, 0
- Streptomycin biosynthesis; rn00562 Inositol phosphate metabolism; rn01100 Metabolic pathways; rn01110 Biosynthesis of secondary metabolites: 2, 0
- One carbon pool by folate; rn00720 Other carbon fixation pathways; rn01100 Metabolic pathways; rn01120 Microbial metabolism in diverse environments; rn01200 Carbon metabolism; rn01240 Biosynthesis of cofactors: 2, 0
- Glyoxylate and dicarboxylate metabolism; rn01100 Metabolic pathways; rn01110 Biosynthesis of secondary metabolites; rn01200 Carbon metabolism: 2, 0
- Aminobenzoate degradation; rn01120 Microbial metabolism in diverse environments: 2, 0
- Glycine, serine and threonine metabolism; rn00270 Cysteine and methionine metabolism; rn00300 Lysine biosynthesis; rn01100 Metabolic pathways; rn01110 Biosynthesis of secondary metabolites; rn01120 Microbial metabolism in diverse environments; rn01230 Biosynthesis of amino acids: 2, 0
- Pentose and glucuronate interconversions; rn01100 Metabolic pathways: 2, 0
- 2-Oxocarboxylic acid metabolism: 2, 0
- Terpenoid backbone biosynthesis; rn01110 Biosynthesis of secondary metabolites: 2, 0
- Lysine biosynthesis; rn01100 Metabolic pathways; rn01120 Microbial metabolism in diverse environments; rn01230 Biosynthesis of amino acids: 2, 0
- Streptomycin biosynthesis; rn00523 Polyketide sugar unit biosynthesis; rn00541 O-Antigen nucleotide sugar biosynthesis; rn01100 Metabolic pathways; rn01110 Biosynthesis of secondary metabolites; rn01250 Biosynthesis of nucleotide sugars: 2, 0
- Lysine biosynthesis; rn01100 Metabolic pathways; rn01110 Biosynthesis of secondary metabolites; rn01120 Microbial metabolism in diverse environments; rn01210 2-Oxocarboxylic acid metabolism; rn01230 Biosynthesis of amino acids: 2, 0
- Purine metabolism; rn01232 Nucleotide metabolism: 2, 0
- Selenocompound metabolism: 2, 0
- Valine, leucine and isoleucine biosynthesis; rn01100 Metabolic pathways; rn01110 Biosynthesis of secondary metabolites; rn01210 2-Oxocarboxylic acid metabolism: 2, 0
- Purine metabolism; rn00670 One carbon pool by folate; rn01100 Metabolic pathways; rn01110 Biosynthesis of secondary metabolites: 2, 0
- Pantothenate and CoA biosynthesis; rn01100 Metabolic pathways: 2, 0
- Pentose phosphate pathway; rn00680 Methane metabolism; rn01100 Metabolic pathways; rn01120 Microbial metabolism in diverse environments; rn01200 Carbon metabolism; rn01230 Biosynthesis of amino acids: 2, 0
- Glycine, serine and threonine metabolism; rn01100 Metabolic pathways; rn01120 Microbial metabolism in diverse environments: 2, 0
- Riboflavin metabolism; rn01100 Metabolic pathways: 2, 0
- Folate biosynthesis; rn01240 Biosynthesis of cofactors: 2, 0
- Other carbon fixation pathways; rn01100 Metabolic pathways; rn01120 Microbial metabolism in diverse environments; rn01200 Carbon metabolism: 2, 0
- Metabolic pathways; rn01120 Microbial metabolism in diverse environments; rn01210 2-Oxocarboxylic acid metabolism; rn01240 Biosynthesis of cofactors: 2, 0
- Porphyrin metabolism; rn01100 Metabolic pathways; rn01110 Biosynthesis of secondary metabolites; rn01240 Biosynthesis of cofactors: 2, 0
- Purine metabolism: 2, 0
- Glyoxylate and dicarboxylate metabolism; rn01110 Biosynthesis of secondary metabolites; rn01200 Carbon metabolism: 1, 0
- Glycolysis / Gluconeogenesis; rn00020 Citrate cycle (TCA cycle); rn00620 Pyruvate metabolism; rn00785 Lipoic acid metabolism: 1, 0
- Alanine, aspartate and glutamate metabolism; rn00910 Nitrogen metabolism; rn01100 Metabolic pathways; rn01110 Biosynthesis of secondary metabolites; rn01120 Microbial metabolism in diverse environments; rn01230 Biosynthesis of amino acids: 1, 0
- Purine metabolism; rn01100 Metabolic pathways; rn01110 Biosynthesis of secondary metabolites; rn01232 Nucleotide metabolism; rn01240 Biosynthesis of cofactors: 1, 0
- Pyrimidine metabolism: 1, 0
- Arginine biosynthesis; rn00230 Purine metabolism; rn01100 Metabolic pathways; rn01110 Biosynthesis of secondary metabolites; rn01120 Microbial metabolism in diverse environments; rn01200 Carbon metabolism: 1, 0
- Cysteine and methionine metabolism; rn00670 One carbon pool by folate; rn00999 Biosynthesis of various plant secondary metabolites; rn01100 Metabolic pathways; rn01110 Biosynthesis of secondary metabolites; rn01230 Biosynthesis of amino acids; rn01240 Biosynthesis of cofactors: 1, 0
- Cysteine and methionine metabolism; rn00670 One carbon pool by folate; rn01100 Metabolic pathways: 1, 0
- Glycolysis / Gluconeogenesis; rn00620 Pyruvate metabolism; rn00680 Methane metabolism; rn00720 Other carbon fixation pathways; rn01100 Metabolic pathways; rn01110 Biosynthesis of secondary metabolites; rn01120 Microbial metabolism in diverse environments; rn01200 Carbon metabolism: 1, 0
- Pyruvate metabolism; rn00710 Carbon fixation by Calvin cycle; rn01100 Metabolic pathways; rn01120 Microbial metabolism in diverse environments; rn01200 Carbon metabolism: 1, 0
- Butanoate metabolism; rn01100 Metabolic pathways: 1, 0
- Glycine, serine and threonine metabolism; rn01100 Metabolic pathways; rn01110 Biosynthesis of secondary metabolites; rn01200 Carbon metabolism; rn01230 Biosynthesis of amino acids: 1, 0
- Valine, leucine and isoleucine biosynthesis; rn00650 Butanoate metabolism; rn00660 C5-Branched dibasic acid metabolism; rn00770 Pantothenate and CoA biosynthesis; rn01100 Metabolic pathways; rn01110 Biosynthesis of secondary metabolites; rn01210 2-Oxocarboxylic acid metabolism; rn01230 Biosynthesis of amino acids: 1, 0
- Glycolysis / Gluconeogenesis; rn00630 Glyoxylate and dicarboxylate metabolism; rn00680 Methane metabolism; rn00720 Other carbon fixation pathways; rn01100 Metabolic pathways; rn01110 Biosynthesis of secondary metabolites; rn01120 Microbial metabolism in diverse environments; rn01200 Carbon metabolism: 1, 0
- Fatty acid degradation; rn00280 Valine, leucine and isoleucine degradation; rn00310 Lysine degradation; rn00362 Benzoate degradation; rn00380 Tryptophan metabolism; rn00620 Pyruvate metabolism; rn00630 Glyoxylate and dicarboxylate metabolism; rn00650 Butanoate metabolism; rn00720 Other carbon fixation pathways; rn00900 Terpenoid backbone biosynthesis; rn01100 Metabolic pathways; rn01110 Biosynthesis of secondary metabolites; rn01120 Microbial metabolism in diverse environments; rn01200 Carbon metabolism; rn01212 Fatty acid metabolism: 1, 0
- Arginine biosynthesis; rn00250 Alanine, aspartate and glutamate metabolism; rn00430 Taurine and hypotaurine metabolism; rn00910 Nitrogen metabolism; rn01100 Metabolic pathways; rn01120 Microbial metabolism in diverse environments: 1, 0
- Arginine biosynthesis; rn00250 Alanine, aspartate and glutamate metabolism; rn00910 Nitrogen metabolism; rn01100 Metabolic pathways; rn01120 Microbial metabolism in diverse environments; rn01200 Carbon metabolism: 1, 0
- Arginine biosynthesis; rn00250 Alanine, aspartate and glutamate metabolism; rn00630 Glyoxylate and dicarboxylate metabolism; rn00910 Nitrogen metabolism; rn01100 Metabolic pathways; rn01110 Biosynthesis of secondary metabolites; rn01120 Microbial metabolism in diverse environments; rn01230 Biosynthesis of amino acids: 1, 0
- Arginine biosynthesis; rn00250 Alanine, aspartate and glutamate metabolism; rn01100 Metabolic pathways; rn01110 Biosynthesis of secondary metabolites: 1, 0
- Lysine biosynthesis; rn00620 Pyruvate metabolism; rn01100 Metabolic pathways; rn01110 Biosynthesis of secondary metabolites; rn01120 Microbial metabolism in diverse environments; rn01210 2-Oxocarboxylic acid metabolism; rn01230 Biosynthesis of amino acids; rn01240 Biosynthesis of cofactors: 1, 0
- Pentose and glucuronate interconversions; rn00053 Ascorbate and aldarate metabolism; rn00520 Amino sugar and nucleotide sugar metabolism; rn00541 O-Antigen nucleotide sugar biosynthesis; rn01100 Metabolic pathways; rn01240 Biosynthesis of cofactors; rn01250 Biosynthesis of nucleotide sugars: 1, 0
- Galactose metabolism; rn00520 Amino sugar and nucleotide sugar metabolism; rn00541 O-Antigen nucleotide sugar biosynthesis; rn01100 Metabolic pathways; rn01250 Biosynthesis of nucleotide sugars: 1, 0
- Citrate cycle (TCA cycle); rn00620 Pyruvate metabolism; rn00720 Other carbon fixation pathways; rn01100 Metabolic pathways; rn01120 Microbial metabolism in diverse environments; rn01200 Carbon metabolism; rn01230 Biosynthesis of amino acids: 1, 0
- Arginine biosynthesis; rn00250 Alanine, aspartate and glutamate metabolism; rn00710 Carbon fixation by Calvin cycle; rn01100 Metabolic pathways; rn01110 Biosynthesis of secondary metabolites; rn01120 Microbial metabolism in diverse environments; rn01200 Carbon metabolism; rn01210 2-Oxocarboxylic acid metabolism; rn01230 Biosynthesis of amino acids: 1, 0
- Alanine, aspartate and glutamate metabolism; rn00430 Taurine and hypotaurine metabolism; rn01100 Metabolic pathways: 1, 0
- Riboflavin metabolism; rn00790 Folate biosynthesis; rn01100 Metabolic pathways; rn01110 Biosynthesis of secondary metabolites; rn01240 Biosynthesis of cofactors: 1, 0
- Lysine degradation; rn01100 Metabolic pathways: 1, 0
- Glycine, serine and threonine metabolism; rn00261 Monobactam biosynthesis; rn00270 Cysteine and methionine metabolism; rn00300 Lysine biosynthesis; rn01100 Metabolic pathways; rn01110 Biosynthesis of secondary metabolites; rn01120 Microbial metabolism in diverse environments; rn01210 2-Oxocarboxylic acid metabolism; rn01230 Biosynthesis of amino acids: 1, 0
- Alanine, aspartate and glutamate metabolism; rn00460 Cyanoamino acid metabolism; rn01100 Metabolic pathways; rn01110 Biosynthesis of secondary metabolites; rn01230 Biosynthesis of amino acids: 1, 0
- beta-Alanine metabolism; rn00770 Pantothenate and CoA biosynthesis; rn01100 Metabolic pathways; rn01110 Biosynthesis of secondary metabolites; rn01240 Biosynthesis of cofactors: 1, 0
- Purine metabolism; rn00920 Sulfur metabolism; rn01100 Metabolic pathways; rn01120 Microbial metabolism in diverse environments: 1, 0
- Arginine biosynthesis; rn00240 Pyrimidine metabolism; rn00250 Alanine, aspartate and glutamate metabolism; rn01100 Metabolic pathways; rn01110 Biosynthesis of secondary metabolites; rn01240 Biosynthesis of cofactors: 1, 0
- Alanine, aspartate and glutamate metabolism; rn01100 Metabolic pathways; rn01110 Biosynthesis of secondary metabolites; rn01230 Biosynthesis of amino acids: 1, 0
- Glycine, serine and threonine metabolism; rn00680 Methane metabolism; rn01100 Metabolic pathways; rn01110 Biosynthesis of secondary metabolites; rn01120 Microbial metabolism in diverse environments; rn01200 Carbon metabolism; rn01230 Biosynthesis of amino acids: 1, 0
- Glycolysis / Gluconeogenesis; rn00680 Methane metabolism; rn01100 Metabolic pathways; rn01110 Biosynthesis of secondary metabolites; rn01120 Microbial metabolism in diverse environments; rn01200 Carbon metabolism; rn01230 Biosynthesis of amino acids: 1, 0
- Tryptophan metabolism; rn00901 Indole alkaloid biosynthesis; rn01100 Metabolic pathways; rn01110 Biosynthesis of secondary metabolites: 1, 0
- Phenylalanine metabolism; rn00400 Phenylalanine, tyrosine and tryptophan biosynthesis; rn00960 Tropane, piperidine and pyridine alkaloid biosynthesis; rn01100 Metabolic pathways; rn01110 Biosynthesis of secondary metabolites; rn01210 2-Oxocarboxylic acid metabolism; rn01230 Biosynthesis of amino acids: 1, 0
- Phenylalanine metabolism; rn01100 Metabolic pathways: 1, 0
- Citrate cycle (TCA cycle); rn01100 Metabolic pathways; rn01110 Biosynthesis of secondary metabolites; rn01120 Microbial metabolism in diverse environments; rn01200 Carbon metabolism; rn01210 2-Oxocarboxylic acid metabolism; rn01230 Biosynthesis of amino acids: 1, 0
- Ubiquinone and other terpenoid-quinone biosynthesis; rn00350 Tyrosine metabolism; rn00400 Phenylalanine, tyrosine and tryptophan biosynthesis; rn00401 Novobiocin biosynthesis; rn00950 Isoquinoline alkaloid biosynthesis; rn01100 Metabolic pathways; rn01110 Biosynthesis of secondary metabolites; rn01210 2-Oxocarboxylic acid metabolism; rn01230 Biosynthesis of amino acids: 1, 0
- Tyrosine metabolism; rn00680 Methane metabolism; rn00950 Isoquinoline alkaloid biosynthesis; rn01100 Metabolic pathways; rn01110 Biosynthesis of secondary metabolites; rn01240 Biosynthesis of cofactors: 1, 0
- Glycolysis / Gluconeogenesis; rn00030 Pentose phosphate pathway; rn00051 Fructose and mannose metabolism; rn00680 Methane metabolism; rn00710 Carbon fixation by Calvin cycle; rn01100 Metabolic pathways; rn01110 Biosynthesis of secondary metabolites; rn01120 Microbial metabolism in diverse environments; rn01200 Carbon metabolism: 1, 0
- Alanine, aspartate and glutamate metabolism; rn00520 Amino sugar and nucleotide sugar metabolism; rn01100 Metabolic pathways; rn01250 Biosynthesis of nucleotide sugars: 1, 0
- Starch and sucrose metabolism; rn01100 Metabolic pathways; rn01110 Biosynthesis of secondary metabolites: 1, 0
- Fructose and mannose metabolism; rn01100 Metabolic pathways: 1, 0
- Metabolic pathways: 1, 0
- Valine, leucine and isoleucine degradation; rn01100 Metabolic pathways; rn01110 Biosynthesis of secondary metabolites: 1, 0
- Glycine, serine and threonine metabolism; rn00460 Cyanoamino acid metabolism; rn00630 Glyoxylate and dicarboxylate metabolism; rn00670 One carbon pool by folate; rn00680 Methane metabolism; rn01100 Metabolic pathways; rn01110 Biosynthesis of secondary metabolites; rn01120 Microbial metabolism in diverse environments; rn01200 Carbon metabolism; rn01230 Biosynthesis of amino acids; rn01240 Biosynthesis of cofactors: 1, 0
- Galactose metabolism; rn00520 Amino sugar and nucleotide sugar metabolism; rn01100 Metabolic pathways; rn01250 Biosynthesis of nucleotide sugars: 1, 0
- Glycolysis / Gluconeogenesis; rn00052 Galactose metabolism; rn00520 Amino sugar and nucleotide sugar metabolism; rn01100 Metabolic pathways; rn01110 Biosynthesis of secondary metabolites; rn01120 Microbial metabolism in diverse environments; rn01250 Biosynthesis of nucleotide sugars: 1, 0
- Phenylalanine, tyrosine and tryptophan biosynthesis; rn00405 Phenazine biosynthesis; rn01100 Metabolic pathways; rn01110 Biosynthesis of secondary metabolites; rn01230 Biosynthesis of amino acids: 1, 0
- Glycine, serine and threonine metabolism; rn00290 Valine, leucine and isoleucine biosynthesis; rn01100 Metabolic pathways; rn01110 Biosynthesis of secondary metabolites; rn01230 Biosynthesis of amino acids: 1, 0
- Glycolysis / Gluconeogenesis; rn00051 Fructose and mannose metabolism; rn00562 Inositol phosphate metabolism; rn00710 Carbon fixation by Calvin cycle; rn01100 Metabolic pathways; rn01110 Biosynthesis of secondary metabolites; rn01120 Microbial metabolism in diverse environments; rn01200 Carbon metabolism; rn01230 Biosynthesis of amino acids: 1, 0
- Pentose phosphate pathway; rn00230 Purine metabolism; rn01100 Metabolic pathways; rn01110 Biosynthesis of secondary metabolites; rn01120 Microbial metabolism in diverse environments; rn01200 Carbon metabolism; rn01230 Biosynthesis of amino acids: 1, 0
- Pentose phosphate pathway; rn00710 Carbon fixation by Calvin cycle; rn01100 Metabolic pathways; rn01110 Biosynthesis of secondary metabolites; rn01120 Microbial metabolism in diverse environments; rn01200 Carbon metabolism; rn01230 Biosynthesis of amino acids: 1, 0
- Pentose phosphate pathway; rn00230 Purine metabolism; rn01100 Metabolic pathways: 1, 0
- Glycolysis / Gluconeogenesis; rn00030 Pentose phosphate pathway; rn00051 Fructose and mannose metabolism; rn00680 Methane metabolism; rn00710 Carbon fixation by Calvin cycle; rn01100 Metabolic pathways; rn01110 Biosynthesis of secondary metabolites; rn01120 Microbial metabolism in diverse environments; rn01200 Carbon metabolism; rn01230 Biosynthesis of amino acids: 1, 0
- Purine metabolism; rn00250 Alanine, aspartate and glutamate metabolism; rn01100 Metabolic pathways; rn01110 Biosynthesis of secondary metabolites: 1, 0
- Biotin metabolism; rn01100 Metabolic pathways: 1, 0
- Citrate cycle (TCA cycle); rn00620 Pyruvate metabolism; rn00720 Other carbon fixation pathways; rn01100 Metabolic pathways; rn01110 Biosynthesis of secondary metabolites; rn01120 Microbial metabolism in diverse environments; rn01200 Carbon metabolism: 1, 0
- Biosynthesis of amino acids: 1, 0
- Fatty acid elongation; rn00071 Fatty acid degradation; rn01100 Metabolic pathways; rn01212 Fatty acid metabolism: 1, 0
- Valine, leucine and isoleucine biosynthesis; rn00620 Pyruvate metabolism; rn01100 Metabolic pathways; rn01110 Biosynthesis of secondary metabolites; rn01210 2-Oxocarboxylic acid metabolism; rn01230 Biosynthesis of amino acids: 1, 0
- Valine, leucine and isoleucine degradation; rn00290 Valine, leucine and isoleucine biosynthesis; rn00770 Pantothenate and CoA biosynthesis; rn00966 Glucosinolate biosynthesis; rn01100 Metabolic pathways; rn01110 Biosynthesis of secondary metabolites; rn01210 2-Oxocarboxylic acid metabolism; rn01230 Biosynthesis of amino acids; rn01240 Biosynthesis of cofactors: 1, 0
- Fatty acid elongation; rn01040 Biosynthesis of unsaturated fatty acids; rn01100 Metabolic pathways; rn01212 Fatty acid metabolism: 1, 0
- Pyrimidine metabolism; rn00250 Alanine, aspartate and glutamate metabolism; rn01100 Metabolic pathways; rn01240 Biosynthesis of cofactors: 1, 0
- Arginine biosynthesis; rn01100 Metabolic pathways; rn01110 Biosynthesis of secondary metabolites; rn01230 Biosynthesis of amino acids: 1, 0
- Glycine, serine and threonine metabolism; rn01100 Metabolic pathways; rn01110 Biosynthesis of secondary metabolites; rn01120 Microbial metabolism in diverse environments; rn01230 Biosynthesis of amino acids: 1, 0
- Glycine, serine and threonine metabolism; rn00270 Cysteine and methionine metabolism; rn00680 Methane metabolism; rn01100 Metabolic pathways; rn01110 Biosynthesis of secondary metabolites; rn01120 Microbial metabolism in diverse environments; rn01200 Carbon metabolism; rn01230 Biosynthesis of amino acids: 1, 0
- Glycolysis / Gluconeogenesis; rn00260 Glycine, serine and threonine metabolism; rn00680 Methane metabolism; rn01100 Metabolic pathways; rn01110 Biosynthesis of secondary metabolites; rn01120 Microbial metabolism in diverse environments; rn01200 Carbon metabolism; rn01230 Biosynthesis of amino acids: 1, 0
- D-Amino acid metabolism; rn01100 Metabolic pathways: 1, 0
- Phenylalanine, tyrosine and tryptophan biosynthesis; rn00401 Novobiocin biosynthesis; rn01100 Metabolic pathways; rn01110 Biosynthesis of secondary metabolites; rn01230 Biosynthesis of amino acids: 1, 0
- Fructose and mannose metabolism; rn00520 Amino sugar and nucleotide sugar metabolism; rn00541 O-Antigen nucleotide sugar biosynthesis; rn01100 Metabolic pathways; rn01110 Biosynthesis of secondary metabolites; rn01240 Biosynthesis of cofactors; rn01250 Biosynthesis of nucleotide sugars: 1, 0
- Sulfur metabolism; rn01100 Metabolic pathways; rn01120 Microbial metabolism in diverse environments: 1, 0
- Lysine biosynthesis; rn01100 Metabolic pathways; rn01110 Biosynthesis of secondary metabolites; rn01120 Microbial metabolism in diverse environments; rn01210 2-Oxocarboxylic acid metabolism; rn01230 Biosynthesis of amino acids; rn01240 Biosynthesis of cofactors: 1, 0
- Tryptophan metabolism; rn00630 Glyoxylate and dicarboxylate metabolism; rn01100 Metabolic pathways; rn01240 Biosynthesis of cofactors: 1, 0
- Valine, leucine and isoleucine degradation; rn00650 Butanoate metabolism; rn00900 Terpenoid backbone biosynthesis; rn01100 Metabolic pathways; rn01110 Biosynthesis of secondary metabolites: 1, 0
- Tyrosine metabolism; rn00950 Isoquinoline alkaloid biosynthesis; rn00965 Betalain biosynthesis; rn01100 Metabolic pathways; rn01110 Biosynthesis of secondary metabolites: 1, 0
- Pyrimidine metabolism; rn00670 One carbon pool by folate; rn01100 Metabolic pathways; rn01232 Nucleotide metabolism: 1, 0
- Arginine biosynthesis; rn01100 Metabolic pathways; rn01210 2-Oxocarboxylic acid metabolism; rn01230 Biosynthesis of amino acids: 1, 0
- Glycine, serine and threonine metabolism; rn00270 Cysteine and methionine metabolism; rn00300 Lysine biosynthesis; rn01100 Metabolic pathways; rn01110 Biosynthesis of secondary metabolites; rn01120 Microbial metabolism in diverse environments; rn01210 2-Oxocarboxylic acid metabolism; rn01230 Biosynthesis of amino acids: 1, 0
- Streptomycin biosynthesis; rn00523 Polyketide sugar unit biosynthesis; rn00525 Acarbose and validamycin biosynthesis; rn00541 O-Antigen nucleotide sugar biosynthesis; rn01100 Metabolic pathways; rn01110 Biosynthesis of secondary metabolites; rn01250 Biosynthesis of nucleotide sugars: 1, 0
- Phenylalanine, tyrosine and tryptophan biosynthesis; rn00402 Benzoxazinoid biosynthesis; rn00999 Biosynthesis of various plant secondary metabolites; rn01100 Metabolic pathways; rn01110 Biosynthesis of secondary metabolites: 1, 0
- Lysine degradation; rn01100 Metabolic pathways; rn01120 Microbial metabolism in diverse environments: 1, 0
- Pantothenate and CoA biosynthesis; rn01100 Metabolic pathways; rn01110 Biosynthesis of secondary metabolites; rn01240 Biosynthesis of cofactors: 1, 0
- Phenylalanine metabolism; rn01100 Metabolic pathways; rn01120 Microbial metabolism in diverse environments: 1, 0
- Glyoxylate and dicarboxylate metabolism: 1, 0
- Glycine, serine and threonine metabolism; rn00400 Phenylalanine, tyrosine and tryptophan biosynthesis; rn01100 Metabolic pathways; rn01110 Biosynthesis of secondary metabolites; rn01230 Biosynthesis of amino acids: 1, 0
- Glycolysis / Gluconeogenesis; rn00030 Pentose phosphate pathway; rn01100 Metabolic pathways; rn01110 Biosynthesis of secondary metabolites; rn01120 Microbial metabolism in diverse environments: 1, 0
- Butanoate metabolism; rn00660 C5-Branched dibasic acid metabolism; rn01110 Biosynthesis of secondary metabolites; rn01210 2-Oxocarboxylic acid metabolism: 1, 0
- Benzoate degradation; rn01100 Metabolic pathways; rn01120 Microbial metabolism in diverse environments; rn01220 Degradation of aromatic compounds: 1, 0
- Ubiquinone and other terpenoid-quinone biosynthesis; rn01100 Metabolic pathways; rn01110 Biosynthesis of secondary metabolites; rn01240 Biosynthesis of cofactors: 1, 0
- Porphyrin metabolism; rn01100 Metabolic pathways; rn01110 Biosynthesis of secondary metabolites: 1, 0
- One carbon pool by folate; rn01100 Metabolic pathways: 1, 0
- Cysteine and methionine metabolism; rn01100 Metabolic pathways; rn01110 Biosynthesis of secondary metabolites; rn01230 Biosynthesis of amino acids: 1, 0
- Valine, leucine and isoleucine biosynthesis; rn00770 Pantothenate and CoA biosynthesis; rn01100 Metabolic pathways; rn01110 Biosynthesis of secondary metabolites; rn01210 2-Oxocarboxylic acid metabolism; rn01230 Biosynthesis of amino acids: 1, 0
- Vitamin B6 metabolism: 1, 0
- Glycolysis / Gluconeogenesis; rn00030 Pentose phosphate pathway; rn00680 Methane metabolism; rn01100 Metabolic pathways; rn01110 Biosynthesis of secondary metabolites; rn01120 Microbial metabolism in diverse environments; rn01200 Carbon metabolism; rn01230 Biosynthesis of amino acids: 1, 0
- Glyoxylate and dicarboxylate metabolism; rn01100 Metabolic pathways: 1, 0
- Peptidoglycan biosynthesis; rn00900 Terpenoid backbone biosynthesis; rn01110 Biosynthesis of secondary metabolites: 1, 0
- Streptomycin biosynthesis; rn00523 Polyketide sugar unit biosynthesis; rn00525 Acarbose and validamycin biosynthesis; rn00541 O-Antigen nucleotide sugar biosynthesis; rn01055 Biosynthesis of vancomycin group antibiotics; rn01100 Metabolic pathways; rn01110 Biosynthesis of secondary metabolites; rn01250 Biosynthesis of nucleotide sugars: 1, 0
- Bisphenol degradation; rn01100 Metabolic pathways; rn01120 Microbial metabolism in diverse environments: 1, 0
- Glycine, serine and threonine metabolism; rn01100 Metabolic pathways; rn01120 Microbial metabolism in diverse environments; rn01210 2-Oxocarboxylic acid metabolism; rn01230 Biosynthesis of amino acids: 1, 0
- Lysine biosynthesis; rn01100 Metabolic pathways; rn01110 Biosynthesis of secondary metabolites; rn01230 Biosynthesis of amino acids: 1, 0
- Nitrotoluene degradation; rn01120 Microbial metabolism in diverse environments: 1, 0
- Starch and sucrose metabolism; rn00521 Streptomycin biosynthesis; rn01100 Metabolic pathways; rn01110 Biosynthesis of secondary metabolites: 1, 0
- Glycolysis / Gluconeogenesis; rn01100 Metabolic pathways; rn01110 Biosynthesis of secondary metabolites; rn01120 Microbial metabolism in diverse environments; rn01200 Carbon metabolism: 1, 0
- Glycolysis / Gluconeogenesis; rn01100 Metabolic pathways; rn01110 Biosynthesis of secondary metabolites; rn01120 Microbial metabolism in diverse environments: 1, 0
- Selenocompound metabolism; rn01100 Metabolic pathways: 1, 0
- Riboflavin metabolism; rn01100 Metabolic pathways; rn01240 Biosynthesis of cofactors: 1, 0
- Riboflavin metabolism; rn01240 Biosynthesis of cofactors: 1, 0
- beta-Alanine metabolism; rn00770 Pantothenate and CoA biosynthesis; rn01100 Metabolic pathways; rn01240 Biosynthesis of cofactors: 1, 0
- Metabolic pathways; rn01120 Microbial metabolism in diverse environments; rn01210 2-Oxocarboxylic acid metabolism; rn01230 Biosynthesis of amino acids; rn01240 Biosynthesis of cofactors: 1, 0
- Terpenoid backbone biosynthesis: 1, 0
- Vitamin B6 metabolism; rn01100 Metabolic pathways; rn01240 Biosynthesis of cofactors: 1, 0
- 2-Oxocarboxylic acid metabolism; rn01230 Biosynthesis of amino acids: 1, 0
- Phosphonate and phosphinate metabolism; rn01100 Metabolic pathways: 1, 0
- Cysteine and methionine metabolism; rn01100 Metabolic pathways; rn01210 2-Oxocarboxylic acid metabolism: 1, 0
- Folate biosynthesis: 1, 0
- Sulfur metabolism; rn01100 Metabolic pathways: 1, 0
- Indole alkaloid biosynthesis: 1, 0
- Pentose and glucuronate interconversions; rn00630 Glyoxylate and dicarboxylate metabolism; rn01100 Metabolic pathways: 1, 0
- Biosynthesis of various plant secondary metabolites: 1, 0
- Nucleotide metabolism: 1, 0
- Glycolysis / Gluconeogenesis; rn00030 Pentose phosphate pathway; rn00520 Amino sugar and nucleotide sugar metabolism; rn01100 Metabolic pathways; rn01110 Biosynthesis of secondary metabolites; rn01120 Microbial metabolism in diverse environments; rn01200 Carbon metabolism; rn01250 Biosynthesis of nucleotide sugars: 1, 0